De Novo Triacylglycerol Biosynthesis TG(14:0/15:0/22:6(4Z,7Z,10Z,13Z,16Z,19Z)) (SMP0072733, PW073749)

Organism: Bos taurus
Category: Metabolic
Propagated by homology from PW017122

Description:
A triglyceride (TG, triacylglycerol, TAG, or triacylglyceride) is an ester derived from glycerol and three fatty acids. Triglycerides are the main constituents of body fat in humans and other animals, as well as vegetable fat. They are also present in the blood to enable the bidirectional transference of adipose fat and blood glucose from the liver, and are a major component of human skin oils (Wikipedia). De novo biosynthesis of triglycerides is also known as the phosphatidic acid pathway, and it is mainly associated with the liver and adipose tissue. All membrane-localized enzymes are coloured dark green in the image. First, dihydroxyacetone phosphate (or glycerone phosphate) from glycolysis is used by the cytosolic enzyme glycerol-3-phosphate dehydrogenase [NAD(+)] to synthesize sn-glycerol 3-phosphate. Second, the mitochondrial outer membrane enzyme glycerol-3-phosphate acyltransferase esterifies an acyl-group to the sn-1 position of sn-glycerol 3-phosphate to form 1-acyl-sn-glycerol 3-phosphate (lysophosphatidic acid or LPA). The next three steps are localized to the endoplasmic reticulum membrane. The enzyme 1-acyl-sn-glycerol-3-phosphate acyltransferase converts LPA into phosphatidic acid (1,2-diacyl-sn-glycerol 3-phosphate) by esterifying an acyl-group to the sn-2 position of the glycerol backbone. Next, magnesium-dependent phosphatidate phosphatase catalyzes the conversion of phosphatidic acid into diacylglycerol. Last, the enzyme diacylglycerol O-acyltransferase synthesizes triacylglycerol from diacylglycerol and a fatty acyl-CoA.

Proteins:
Glycerol-3-phosphate dehydrogenase [NAD(+)], cytoplasmic (GPD1, Q5EA88); Dihydroxyacetone phosphate acyltransferase (GNPAT, A4IF87); Lipin 1 (LPIN1, E1BPE8); Diacylglycerol O-acyltransferase 1 (DGAT1, Q8MK44); 1-acyl-sn-glycerol-3-phosphate acyltransferase alpha (AGPAT1, Q95JH2)

Metabolites:
Coenzyme A; DG(14:0/15:0/0:0); Dihydroxyacetone phosphate; Docosahexaenoyl-CoA; Glycerol 3-phosphate; Hydrogen Ion; LPA(14:0/0:0); NAD; NADH; PA(14:0/15:0); Pentadecanoyl-CoA; Phosphate; TG(14:0/15:0/22:6(4Z,7Z,10Z,13Z,16Z,19Z)); Tetradecanoyl-CoA; Water

Reactions:
1. NADH + Dihydroxyacetone phosphate + Hydrogen Ion => NAD + Glycerol 3-phosphate; catalysed by Glycerol-3-phosphate dehydrogenase [NAD(+)], cytoplasmic (GPD1)
2. Tetradecanoyl-CoA + Glycerol 3-phosphate => Coenzyme A + LPA(14:0/0:0); catalysed by Dihydroxyacetone phosphate acyltransferase (GNPAT)
3. Transport: LPA(14:0/0:0) [Mitochondrial Outer Membrane] => LPA(14:0/0:0) [Endoplasmic Reticulum Membrane]
4. Pentadecanoyl-CoA + LPA(14:0/0:0) => Coenzyme A + PA(14:0/15:0); catalysed by 1-acyl-sn-glycerol-3-phosphate acyltransferase alpha (AGPAT1)
5. Water + PA(14:0/15:0) => DG(14:0/15:0/0:0) + Phosphate; catalysed by Lipin 1 (LPIN1)
6. Docosahexaenoyl-CoA + DG(14:0/15:0/0:0) => Coenzyme A + TG(14:0/15:0/22:6(4Z,7Z,10Z,13Z,16Z,19Z)); catalysed by Diacylglycerol O-acyltransferase 1 (DGAT1)

Linked pathways:
Glycolysis via Dihydroxyacetone phosphate

References:
PMID 8944226